Organism: Homo sapiens
Category: Metabolic

Description
A triglyceride (TG, triacylglycerol, TAG, or triacylglyceride) is an ester derived from glycerol and three fatty acids. Triglycerides are the main constituents of body fat in humans and other animals, as well as vegetable fat. They are also present in the blood to enable the bidirectional transference of adipose fat and blood glucose from the liver, and are a major component of human skin oils. (Wikipedia) De novo biosynthesis of triglycerides is also known as the phosphatidic acid pathway, and it is mainly associated with the liver and adipose tissue. All membrane-localized enzymes are coloured dark green in the image. First, dihydroxyacetone phosphate (or glycerone phosphate) from glycolysis is used by the cytosolic enzyme glycerol-3-phosphate dehydrogenase [NAD(+)] to synthesize sn-glycerol 3-phosphate. Second, the mitochondrial outer membrane enzyme glycerol-3-phosphate acyltransferase esterifies an acyl-group to the sn-1 position of sn-glycerol 3-phosphate to form 1-acyl-sn-glycerol 3-phosphate (lysophosphatidic acid or LPA). The next three steps are localized to the endoplasmic reticulum membrane. The enzyme 1-acyl-sn-glycerol-3-phosphate acyltransferase converts LPA into phosphatidic acid (1,2-diacyl-sn-glycerol 3-phosphate) by esterifying an acyl-group to the sn-2 position of the glycerol backbone. Next, magnesium-dependent phosphatidate phosphatase catalyzes the conversion of phosphatidic acid into diacylglycerol. Last, the enzyme diacylglycerol O-acyltransferase synthesizes triacylglycerol from diacylglycerol and a fatty acyl-CoA.

Reactions
1. NADH + Dihydroxyacetone phosphate + Hydrogen Ion => NAD + Glycerol 3-phosphate; catalysed by Glycerol-3-phosphate dehydrogenase [NAD(+)], cytoplasmic (GPD1)
2. Palmitoleyl-CoA + Glycerol 3-phosphate => Coenzyme A + LPA(16:1(9Z)/0:0); catalysed by Glycerol-3-phosphate acyltransferase 1, mitochondrial (GPAM)
3. Linoleoyl-CoA + LPA(16:1(9Z)/0:0) => Coenzyme A + PA(16:1(9Z)/18:2(9Z,12Z)); catalysed by 1-acyl-sn-glycerol-3-phosphate acyltransferase alpha (AGPAT1)
4. PA(16:1(9Z)/18:2(9Z,12Z)) + Water => DG(16:1(9Z)/18:2(9Z,12Z)/0:0) + Phosphate; catalysed by Phosphatidate phosphatase LPIN1 (LPIN1)
5. DG(16:1(9Z)/18:2(9Z,12Z)/0:0) + Docosadienoyl-CoA => Coenzyme A + TG(16:1(9Z)/18:2(9Z,12Z)/22:2(13Z,16Z)); catalysed by Diacylglycerol O-acyltransferase 1 (DGAT1)

Linked pathways
Glycolysis via Dihydroxyacetone phosphate

Proteins
Glycerol-3-phosphate acyltransferase 1, mitochondrial (GPAM, Q9HCL2); Glycerol-3-phosphate dehydrogenase [NAD(+)], cytoplasmic (GPD1, P21695); 1-acyl-sn-glycerol-3-phosphate acyltransferase alpha (AGPAT1, Q99943); Diacylglycerol O-acyltransferase 1 (DGAT1, O75907); Phosphatidate phosphatase LPIN1 (LPIN1, Q14693)

Metabolites
Coenzyme A; DG(16:1(9Z)/18:2(9Z,12Z)/0:0); Dihydroxyacetone phosphate; Docosadienoyl-CoA; Glycerol 3-phosphate; Hydrogen Ion; LPA(16:1(9Z)/0:0); Linoleoyl-CoA; NAD; NADH; PA(16:1(9Z)/18:2(9Z,12Z)); Palmitoleyl-CoA; Phosphate; TG(16:1(9Z)/18:2(9Z,12Z)/22:2(13Z,16Z)); Water

References
PMID 18238778, PMID 21873652, PMID 16214399, PMID 8944226, PMID 24549054, PMID 7772607, PMID 14702039, PMID 17974005

Pathway: De Novo Triacylglycerol Biosynthesis TG(16:1(9Z)/18:2(9Z,12Z)/22:2(13Z,16Z)) (SMP0021448, PW022323)